Pathway: Arginine and proline metabolism - Erwinia amylovora CFBP1430
KEGG pathway eam00330
Organism: Erwinia amylovora CFBP1430 (Prokaryotes > Bacteria > Enterobacteria > Erwinia)
Derived from the reference map by orthology, which does not show that the pathway is active here.
Class: Metabolism > Amino acid metabolism

Arginine succinyltransferase pathway, arginine => glutamate (module M00879, complete in this genome)
Step 1: L-Arginine => N2-Succinyl-L-arginine. Succinyl-CoA + L-Arginine <=> CoA + N2-Succinyl-L-arginine (R00832, EC 2.3.1.109). Catalysed by arginine N-succinyltransferase: astA (EAMY_1629).
Step 2: N2-Succinyl-L-arginine => N2-Succinyl-L-ornithine. N2-Succinyl-L-arginine + 2 H2O <=> N2-Succinyl-L-ornithine + CO2 + 2 Ammonia (R04189, EC 3.5.3.23). Catalysed by succinylarginine dihydrolase: astB (EAMY_1631).
Step 3: N2-Succinyl-L-ornithine => N-Succinyl-L-glutamate 5-semialdehyde. N2-Succinyl-L-ornithine + 2-Oxoglutarate <=> N-Succinyl-L-glutamate 5-semialdehyde + L-Glutamate (R04217, EC 2.6.1.81). Catalysed by succinylornithine aminotransferase: astC (EAMY_1628).
Step 4: N-Succinyl-L-glutamate 5-semialdehyde => N-Succinyl-L-glutamate. N-Succinyl-L-glutamate 5-semialdehyde + NAD+ + H2O <=> N-Succinyl-L-glutamate + NADH + H+ (R05049, EC 1.2.1.71). Catalysed by succinylglutamic semialdehyde dehydrogenase: astD (EAMY_1630).
Step 5: N-Succinyl-L-glutamate => L-Glutamate. N-Succinyl-L-glutamate + H2O <=> L-Glutamate + Succinate (R00411, EC 3.5.1.96). Catalysed by succinylglutamate desuccinylase: astE (EAMY_1632).

Polyamine biosynthesis, arginine => agmatine => putrescine => spermidine (module M00133, complete in this genome)
Step 1: L-Arginine => Agmatine. L-Arginine <=> Agmatine + CO2 (R00566, EC 4.1.1.19). Catalysed by arginine decarboxylase: speA (EAMY_0605).
Step 2: Agmatine => Putrescine. Agmatine + H2O <=> Putrescine + Urea (R01157, EC 3.5.3.11). Catalysed by agmatinase: speB (EAMY_0607).
Step 3: New starting compound: S-Adenosyl-L-methionine => S-Adenosylmethioninamine. S-Adenosyl-L-methionine + H+ <=> S-Adenosylmethioninamine + CO2 (R00178, EC 4.1.1.50). Catalysed by S-adenosylmethionine decarboxylase: speD (EAMY_2806).
Step 4: S-Adenosylmethioninamine + Putrescine => Spermidine. S-Adenosylmethioninamine + Putrescine <=> 5'-Methylthioadenosine + Spermidine (R01920, EC 2.5.1.16). Catalysed by spermidine synthase: speE (EAMY_2805).

Proline biosynthesis, glutamate => proline (module M00015, complete in this genome)
Step 1: L-Glutamate => L-Glutamyl 5-phosphate. ATP + L-Glutamate <=> ADP + L-Glutamyl 5-phosphate (R00239, EC 2.7.2.11). Catalysed by glutamate 5-kinase: proB (EAMY_0889).
Step 2: L-Glutamyl 5-phosphate => L-Glutamate 5-semialdehyde. L-Glutamate 5-semialdehyde + Orthophosphate + NADP+ <=> L-Glutamyl 5-phosphate + NADPH + H+ (R03313, EC 1.2.1.41). Catalysed by glutamate-5-semialdehyde dehydrogenase: proA (EAMY_0890).
Step 3: L-Glutamate 5-semialdehyde <=> (S)-1-Pyrroline-5-carboxylate. L-Glutamate 5-semialdehyde <=> (S)-1-Pyrroline-5-carboxylate + H2O (R03314). Non-enzymatic.
Step 4: (S)-1-Pyrroline-5-carboxylate <=> L-Proline. L-Proline + NADP+ <=> (S)-1-Pyrroline-5-carboxylate + NADPH + H+ (R01251, EC 1.5.1.2). Catalysed by pyrroline-5-carboxylate reductase: proC (EAMY_0916).

Proline degradation, proline => glutamate (module M00970, complete in this genome)
Step 1: L-Proline => (S)-1-Pyrroline-5-carboxylate. L-Proline + Quinone <=> (S)-1-Pyrroline-5-carboxylate + Hydroquinone (R01253, EC 1.5.5.2). Catalysed by RHH-type transcriptional regulator, proline utilization regulon repressor / proline dehydrogenase / delta 1-pyrroline-5-carboxylate dehydrogenase: putA (EAMY_2131).
Step 2: (S)-1-Pyrroline-5-carboxylate <=> L-Glutamate 5-semialdehyde. L-Glutamate 5-semialdehyde <=> (S)-1-Pyrroline-5-carboxylate + H2O (R03314). Non-enzymatic.
Step 3: L-Glutamate 5-semialdehyde => L-Glutamate. L-Glutamate 5-semialdehyde + NADP+ + H2O <=> L-Glutamate + NADPH + H+ (R13148, EC 1.2.1.88). Catalysed by RHH-type transcriptional regulator, proline utilization regulon repressor / proline dehydrogenase / delta 1-pyrroline-5-carboxylate dehydrogenase: putA.

Further reactions
L-Arginine <=> Guanidinoacetate. L-Arginine + Glycine <=> L-Ornithine + Guanidinoacetate (R00565, EC 2.1.4.1). Catalysed by glycine amidinotransferase: hsvA (EAMY_0520).
(S)-1-Pyrroline-5-carboxylate <=> L-Proline. L-Proline + NAD+ <=> (S)-1-Pyrroline-5-carboxylate + NADH + H+ (R01248, EC 1.5.1.2). Catalysed by pyrroline-5-carboxylate reductase: proC.
L-Ornithine => Putrescine. L-Ornithine <=> Putrescine + CO2 (R00670, EC 4.1.1.17). Catalysed by ornithine decarboxylase: speC (EAMY_0578).
4-Aminobutanoate => 4-Guanidinobutanoate. L-Arginine + 4-Aminobutanoate <=> L-Ornithine + 4-Guanidinobutanoate (R01989, EC 2.1.4.1). Catalysed by glycine amidinotransferase: hsvA.
Putrescine => N-Acetylputrescine. Acetyl-CoA + Putrescine <=> CoA + N-Acetylputrescine (R01154, EC 2.3.1.57). Catalysed by diamine N-acetyltransferase: speG (EAMY_2706).
Creatinine <=> Creatine. Creatinine + H2O <=> Creatine (R01884, EC 3.5.2.10). Catalysed by creatinine amidohydrolase: EAMY_0441.
Creatinine => N-Methylhydantoin. Creatinine + H2O <=> N-Methylhydantoin + Ammonia (R02922, EC 3.5.4.21). Catalysed by cytosine/creatinine deaminase: codA3 (EAMY_3422).
L-Glutamate 5-semialdehyde => L-Glutamate. L-Glutamate 5-semialdehyde + NAD+ + H2O <=> L-Glutamate + NADH + H+ (R00245, EC 1.2.1.88). Catalysed by RHH-type transcriptional regulator, proline utilization regulon repressor / proline dehydrogenase / delta 1-pyrroline-5-carboxylate dehydrogenase: putA.
(S)-1-Pyrroline-5-carboxylate => L-Glutamate. (S)-1-Pyrroline-5-carboxylate + NAD+ + 2 H2O <=> L-Glutamate + NADH + H+ (R00707, EC 1.2.1.88). Catalysed by RHH-type transcriptional regulator, proline utilization regulon repressor / proline dehydrogenase / delta 1-pyrroline-5-carboxylate dehydrogenase: putA.
L-1-Pyrroline-3-hydroxy-5-carboxylate => Hydroxyproline. Hydroxyproline + NAD+ <=> L-1-Pyrroline-3-hydroxy-5-carboxylate + NADH + H+ (R03291, EC 1.5.1.2). Catalysed by pyrroline-5-carboxylate reductase: proC.
L-1-Pyrroline-3-hydroxy-5-carboxylate => Hydroxyproline. Hydroxyproline + NADP+ <=> L-1-Pyrroline-3-hydroxy-5-carboxylate + NADPH + H+ (R03293, EC 1.5.1.2). Catalysed by pyrroline-5-carboxylate reductase: proC.
L-4-Hydroxyglutamate semialdehyde => L-erythro-4-Hydroxyglutamate. L-erythro-4-Hydroxyglutamate + NADH + H+ <=> L-4-Hydroxyglutamate semialdehyde + NAD+ + H2O (R05051, EC 1.2.1.88). Catalysed by RHH-type transcriptional regulator, proline utilization regulon repressor / proline dehydrogenase / delta 1-pyrroline-5-carboxylate dehydrogenase: putA.
L-erythro-4-Hydroxyglutamate => (4R)-4-Hydroxy-2-oxoglutarate. L-erythro-4-Hydroxyglutamate + 2-Oxoglutarate <=> (4R)-4-Hydroxy-2-oxoglutarate + L-Glutamate (R05052, EC 2.6.1.1). Catalysed by aspartate aminotransferase: aspC (EAMY_1363).
L-1-Pyrroline-3-hydroxy-5-carboxylate => L-erythro-4-Hydroxyglutamate. L-1-Pyrroline-3-hydroxy-5-carboxylate + NAD+ + 2 H2O <=> L-erythro-4-Hydroxyglutamate + NADH + H+ (R04444, EC 1.2.1.88). Catalysed by RHH-type transcriptional regulator, proline utilization regulon repressor / proline dehydrogenase / delta 1-pyrroline-5-carboxylate dehydrogenase: putA.
L-1-Pyrroline-3-hydroxy-5-carboxylate => L-erythro-4-Hydroxyglutamate. L-1-Pyrroline-3-hydroxy-5-carboxylate + NADP+ + 2 H2O <=> L-erythro-4-Hydroxyglutamate + NADPH + H+ (R04445, EC 1.2.1.88). Catalysed by RHH-type transcriptional regulator, proline utilization regulon repressor / proline dehydrogenase / delta 1-pyrroline-5-carboxylate dehydrogenase: putA.

Compounds on the reference map, across all species
Peptide; S-Adenosyl-L-methionine; Pyruvate; L-Glutamate; Glyoxylate; L-Arginine; L-Ornithine; Urea; Putrescine; L-Proline; Agmatine; Sarcosine; p-Coumaroyl-CoA; Creatine; Spermidine; 4-Aminobutanoate; Feruloyl-CoA; 5-Aminopentanoate; N-Carbamoylputrescine; L-Aspartate 4-semialdehyde; Nitric oxide; 4-Aminobutyraldehyde; Guanidinoacetate; Spermine; D-Proline; Creatinine; Homocarnosine; 1,3-Diaminopropane; 4-Guanidinobutanoate; N-Carbamoylsarcosine; 5-Amino-2-oxopentanoic acid; S-Adenosylmethioninamine; Hydroxyproline; L-Glutamate 5-semialdehyde; N-Acetyl-L-glutamate 5-semialdehyde; Nopaline; Phosphocreatine; N-Methylhydantoin; 4-Guanidinobutanal; N-Acetylputrescine; 4-Acetamidobutanoate; 4-Guanidinobutanamide; Phosphoguanidinoacetate; L-Glutamyl 5-phosphate; N2-Succinyl-L-arginine; Norspermidine; N2-Succinyl-L-ornithine; 1-Pyrroline-2-carboxylate; 5-Guanidino-2-oxopentanoate; (S)-1-Pyrroline-5-carboxylate; Octopine; L-1-Pyrroline-3-hydroxy-5-carboxylate; trans-3-Hydroxy-L-proline; N-Succinyl-L-glutamate; N-Succinyl-L-glutamate 5-semialdehyde; N(omega)-Hydroxyarginine; N4-Acetylaminobutanal; L-4-Hydroxyglutamate semialdehyde; L-Arginine phosphate; (4R)-4-Hydroxy-2-oxoglutarate; L-erythro-4-Hydroxyglutamate; Feruloylputrescine; gamma-L-Glutamylputrescine; gamma-Glutamyl-gamma-aminobutyraldehyde; 4-(L-gamma-Glutamylamino)butanoate; Carboxyspermidine; Carboxynorspermidine; p-Coumaroylputrescine; cis-3-Hydroxy-L-proline; N1-(3-Aminopropyl)agmatine; N1-[(S)-3-amino-3-carboxypropyl]agmatine

Modules complete in this genome
Polyamine biosynthesis, arginine => agmatine => putrescine => spermidine (M00133)
Proline biosynthesis, glutamate => proline (M00015)
Arginine succinyltransferase pathway, arginine => glutamate (M00879)
Proline degradation, proline => glutamate (M00970)

Related pathways
Citrate cycle (TCA cycle); Arginine biosynthesis; Alanine, aspartate and glutamate metabolism; Glycine, serine and threonine metabolism; Cysteine and methionine metabolism; Lysine degradation; beta-Alanine metabolism; D-Amino acid metabolism; Glutathione metabolism; Glyoxylate and dicarboxylate metabolism; Butanoate metabolism; Pantothenate and CoA biosynthesis
